D-Glutamine and D-glutamate metabolism in Escherichia coli (strain ATCC 33849 / DSM 4235 / NCIB 12045 / K12 / DH1)
Subsystem of Path2Models BMID000000142681, a genome-scale metabolic model of Escherichia coli (strain ATCC 33849 / DSM 4235 / NCIB 12045 / K12 / DH1). It holds 7 reactions and 22 genes.
The model assigns no subsystems; reactions are grouped by the KEGG pathway of their KEGG reaction, so a group may be only a fragment of its pathway. Arrows are two-way because the pipeline did not curate directions.

reaction | equation | compartment | EC | gene rule | PMID
MNXR32746_i: L-Glutamine amidohydrolase | H2O + L-glutamine zwitterion ⇌ NH4(+) + L-glutamate | intracellular | 1.4.1.13, 1.4.7.1, 3.5.1.2, 3.5.1.38, 4.3.3.6, 6.3.5.4, 6.3.5.5 | ECDH1ME8569_0469 or ECDH1ME8569_1467 or ECDH1ME8569_3741 or MetaCyc_GJMW_503_MONOMER or MetaCyc_GJMW_822_MONOMER or MetaCyc_GJMW_1231_MONOMER or MetaCyc_GJMW_3022_MONOMER or MetaCyc_GJMW_3644_MONOMER or MetaCyc_GJMW_3645_MONOMER or MetaCyc_GJMW_504_MONOMER or MetaCyc_GJMW_2169_MONOMER or MetaCyc_GJMW_3192_MONOMER | -
MNXR33333_i: L-Glutamate:NADP+ oxidoreductase (deaminating) | H2O + NADP(+) + L-glutamate ⇌ H(+) + NH4(+) + 2-oxoglutarate + NADPH | intracellular | 1.4.1.13, 1.4.1.2, 1.4.1.3, 1.4.1.4 | ECDH1ME8569_1705 or ECDH1ME8569_3101 or ECDH1ME8569_3102 or MetaCyc_GJMW_503_MONOMER or MetaCyc_GJMW_822_MONOMER or MetaCyc_GJMW_1231_MONOMER or MetaCyc_GJMW_1926_MONOMER | -
MNXR32818_i: L-glutamate:NAD+ oxidoreductase (deaminating) | H2O + NAD(+) + L-glutamate ⇌ H(+) + NADH(2-) + NH4(+) + 2-oxoglutarate | intracellular | 1.4.1.2, 1.4.1.3, 1.4.1.4 | ECDH1ME8569_1705 or ECDH1ME8569_3101 or ECDH1ME8569_3102 | -
MNXR6613_i: D-Glutamine amidohydrolase | NH4(+) + D-glutamate ⇌ D-glutamine + H2O | intracellular | 3.5.1.2, 3.5.1.35, 3.5.1.38 | ECDH1ME8569_0469 or ECDH1ME8569_1467 | -
MNXR31606_i: glutamate racemase | L-glutamate ⇌ D-glutamate | intracellular | 5.1.1.3 | ECDH1ME8569_3835 or MetaCyc_GJMW_4117_MONOMER | -
MNXR5205_i: UDP-N-acetylmuramoyl-L-alanine:D-glutamate ligase(ADP-forming) | H(+) + ADP + phosphate + UDP-N-acetylmuramoyl-L-alanyl-D-glutamate(4-) ⇌ UDP-N-acetylmuramoyl-L-alaninate(3-) + ATP + D-glutamate | intracellular | 6.3.2.9 | ECDH1ME8569_0085 or MetaCyc_GJMW_3590_MONOMER | -
MNXR55986_i: UDP-N-acetylmuramate:L-alanine ligase (ADP-forming) | H(+) + UDP-N-acetylmuramoyl-L-alaninate(3-) + ADP + phosphate ⇌ ATP + L-alanine zwitterion + UDP-N-acetyl-alpha-D-muramate | intracellular | 6.3.2.8 | ECDH1ME8569_0088 or MetaCyc_GJMW_3587_MONOMER | -